# Polyketide sugar unit biosynthesis - Methanothermobacter sp. KEPCO-1
KEGG pathway metk00523
Organism: Methanothermobacter sp. KEPCO-1 (Prokaryotes > Archaea > Methanobacteriota > Methanothermobacter)
Projected from a reference pathway through KEGG orthologs, so not all of it need apply to this organism.
Only part of this genome's gene assignments is listed here.
Class: Metabolism > Metabolism of terpenoids and polyketides

dTDP-L-Rha biosynthesis, Glc-1P => dTDP-L-Rha (module M00793, complete in this genome)
1. D-Glucose 1-phosphate => dTDP-glucose. dTTP + D-Glucose 1-phosphate <=> Diphosphate + dTDP-glucose (R02328, EC 2.7.7.24). Catalysed by glucose-1-phosphate thymidylyltransferase: rfbA (FVF72_02730).
2. dTDP-glucose => dTDP-4-oxo-6-deoxy-D-glucose. Reaction R06513.
3. dTDP-4-oxo-6-deoxy-D-glucose <=> dTDP-4-dehydro-beta-L-rhamnose (R06514, EC 5.1.3.13). Catalysed by dTDP-4-dehydrorhamnose 3,5-epimerase: rfbC (FVF72_02735).
4. dTDP-4-dehydro-beta-L-rhamnose => dTDP-L-rhamnose. dTDP-L-rhamnose + NADP+ <=> dTDP-4-dehydro-beta-L-rhamnose + NADPH + H+ (R02777, EC 1.1.1.133). Catalysed by dTDP-4-dehydrorhamnose reductase: rfbD (FVF72_02725).

Modules complete in this genome
- dTDP-L-Rha biosynthesis, Glc-1P => dTDP-L-Rha (M00793)
